Metabolic pathways - Hyperthermus butylicus (part 1 of 3)
KEGG pathway hbu01100
Organism: Hyperthermus butylicus (Prokaryotes > Archaea > Thermoproteota > Hyperthermus)
Projected from a reference pathway through KEGG orthologs, so not all of it need apply to this organism.
Class: Pathway map

## Gluconeogenesis, oxaloacetate => fructose-6P (module M00003, complete in this genome)
(1) Oxaloacetate <=> Phosphoenolpyruvate. GTP + Oxaloacetate <=> GDP + Phosphoenolpyruvate + CO2 (R00431, EC 4.1.1.32). Catalysed by phosphoenolpyruvate carboxykinase (GTP): Hbut_1445. Alternatively: ITP + Oxaloacetate <=> IDP + Phosphoenolpyruvate + CO2 (R00726, EC 4.1.1.32). Catalysed by phosphoenolpyruvate carboxykinase (GTP): Hbut_1445.
(2) Phosphoenolpyruvate <=> 2-Phospho-D-glycerate. 2-Phospho-D-glycerate <=> Phosphoenolpyruvate + H2O (R00658, EC 4.2.1.11). Catalysed by enolase 1/2/3: Hbut_0911.
(3) 2-Phospho-D-glycerate <=> 3-Phospho-D-glycerate (R01518, EC 5.4.2.12). Catalysed by 2,3-bisphosphoglycerate-independent phosphoglycerate mutase: Hbut_1197.
(4) 3-Phospho-D-glycerate <=> 3-Phospho-D-glyceroyl phosphate. ATP + 3-Phospho-D-glycerate <=> ADP + 3-Phospho-D-glyceroyl phosphate (R01512, EC 2.7.2.3). Catalysed by phosphoglycerate kinase: Hbut_0940.
(5) 3-Phospho-D-glyceroyl phosphate <=> D-Glyceraldehyde 3-phosphate. D-Glyceraldehyde 3-phosphate + Orthophosphate + NAD+ <=> 3-Phospho-D-glyceroyl phosphate + NADH + H+ (R01061, EC 1.2.1.59). Catalysed by glyceraldehyde-3-phosphate dehydrogenase (NAD(P)+) (phosphorylating): Hbut_0939. Alternatively: D-Glyceraldehyde 3-phosphate + Orthophosphate + NADP+ <=> 3-Phospho-D-glyceroyl phosphate + NADPH + H+ (R01063, EC 1.2.1.59). Catalysed by glyceraldehyde-3-phosphate dehydrogenase (NAD(P)+) (phosphorylating): Hbut_0939.
(6) D-Glyceraldehyde 3-phosphate <=> Glycerone phosphate (R01015, EC 5.3.1.1). Catalysed by triosephosphate isomerase (TIM): Hbut_0946.
(7) Glycerone phosphate + D-Glyceraldehyde 3-phosphate <=> D-Fructose 1,6-bisphosphate. D-Fructose 1,6-bisphosphate <=> Glycerone phosphate + D-Glyceraldehyde 3-phosphate (R01068, EC 4.1.2.13). Catalysed by fructose 1,6-bisphosphate aldolase/phosphatase: Hbut_0487.
(8) D-Fructose 1,6-bisphosphate <=> D-Fructose 6-phosphate. D-Fructose 1,6-bisphosphate + H2O <=> D-Fructose 6-phosphate + Orthophosphate (R00762, EC 3.1.3.11). Catalysed by fructose 1,6-bisphosphate aldolase/phosphatase: Hbut_0487.

## C5 isoprenoid biosynthesis, mevalonate pathway, archaea (module M00849, complete in this genome)
(1) Acetyl-CoA <=> Acetoacetyl-CoA. 2 Acetyl-CoA <=> CoA + Acetoacetyl-CoA (R00238, EC 2.3.1.9). Catalysed by acetyl-CoA C-acetyltransferase: Hbut_1528.
(2) Acetoacetyl-CoA + Acetyl-CoA <=> (S)-3-Hydroxy-3-methylglutaryl-CoA. (S)-3-Hydroxy-3-methylglutaryl-CoA + CoA <=> Acetyl-CoA + H2O + Acetoacetyl-CoA (R01978, EC 2.3.3.10). Catalysed by hydroxymethylglutaryl-CoA synthase: Hbut_1527.
(3) (S)-3-Hydroxy-3-methylglutaryl-CoA <=> (R)-Mevalonate. (R)-Mevalonate + CoA + 2 NADP+ <=> (S)-3-Hydroxy-3-methylglutaryl-CoA + 2 NADPH + 2 H+ (R02082, EC 1.1.1.34). Catalysed by hydroxymethylglutaryl-CoA reductase (NADPH): Hbut_1531.
(4) (R)-Mevalonate <=> (R)-5-Phosphomevalonate. ATP + (R)-Mevalonate <=> ADP + (R)-5-Phosphomevalonate (R02245, EC 2.7.1.36). Catalysed by mevalonate kinase: Hbut_0877.
(5) (R)-5-Phosphomevalonate <=> trans-Anhydromevalonate 5-phosphate. (R)-5-Phosphomevalonate <=> trans-Anhydromevalonate 5-phosphate + H2O (R12894, EC 4.2.1.182). Catalysed by phosphomecalonate degydratase small subunit: Hbut_1633; phosphomecalonate degydratase large subunit: Hbut_1634.
(6) trans-Anhydromevalonate 5-phosphate <=> Isopentenyl phosphate. trans-Anhydromevalonate 5-phosphate <=> Isopentenyl phosphate + CO2 (R12895, EC 4.1.1.126). Catalysed by flavin prenyltransferase: Hbut_0043; anhydromevalonate phosphate decarboxylase: Hbut_1635.
(7) From the product of step 3: (R)-Mevalonate <=> (R)-Mevalonate 3-phosphate. Reaction R10779. No gene is listed for this step.
(8) (R)-Mevalonate 3-phosphate <=> (R)-Mevalonate 3,5-bisphosphate. Reaction R10780. No gene is listed for this step.
(9) (R)-Mevalonate 3,5-bisphosphate <=> Isopentenyl phosphate. Reaction R10781. No gene is listed for this step.
(10) Isopentenyl phosphate <=> Isopentenyl diphosphate. ATP + Isopentenyl phosphate <=> ADP + Isopentenyl diphosphate (R10093, EC 2.7.4.26). Catalysed by isopentenyl phosphate kinase: Hbut_0538.
(11) Isopentenyl diphosphate <=> Dimethylallyl diphosphate (R01123, EC 5.3.3.2). Catalysed by isopentenyl-diphosphate Delta-isomerase: Hbut_0539.

## Pentose bisphosphate pathway (nucleoside degradation), archaea, nucleoside/NMP => 3-PGA/glycerone phosphate (module M00968, complete in this genome)
(1) Uridine <=> alpha-D-Ribose 1-phosphate. Uridine + Orthophosphate <=> Uracil + alpha-D-Ribose 1-phosphate (R01876, EC 2.4.2.3). Catalysed by uridine phosphorylase: Hbut_0092, Hbut_1073.
(2) New starting compound: Guanosine <=> alpha-D-Ribose 1-phosphate. Reaction R02147. No gene is listed for this step.
(3) alpha-D-Ribose 1-phosphate <=> D-Ribose 1,5-bisphosphate. Reaction R11535 or R13089. No gene is listed for this step.
(4) New starting compound: AMP <=> D-Ribose 1,5-bisphosphate. AMP + Orthophosphate <=> Adenine + D-Ribose 1,5-bisphosphate (R10836, EC 2.4.2.57). Catalysed by AMP phosphorylase: Hbut_0381.
(5) New starting compound: CMP <=> D-Ribose 1,5-bisphosphate. CMP + Orthophosphate <=> Cytosine + D-Ribose 1,5-bisphosphate (R10837, EC 2.4.2.57). Catalysed by AMP phosphorylase: Hbut_0381.
(6) New starting compound: UMP <=> D-Ribose 1,5-bisphosphate. UMP + Orthophosphate <=> Uracil + D-Ribose 1,5-bisphosphate (R10838, EC 2.4.2.57). Catalysed by AMP phosphorylase: Hbut_0381.
(7) D-Ribose 1,5-bisphosphate <=> D-Ribulose 1,5-bisphosphate (R10555, EC 5.3.1.29). Catalysed by ribose 1,5-bisphosphate isomerase: Hbut_0498.
(8) D-Ribulose 1,5-bisphosphate <=> 3-Phospho-D-glycerate. D-Ribulose 1,5-bisphosphate + Oxygen <=> 3-Phospho-D-glycerate + 2-Phosphoglycolate (R03140, EC 4.1.1.39). Catalysed by ribulose-bisphosphate carboxylase large chain: Hbut_0503.
(9) From the product of step 7: D-Ribulose 1,5-bisphosphate <=> D-Ribulose 1-phosphate. Reaction R13090. No gene is listed for this step.
(10) D-Ribulose 1-phosphate <=> Glycerone phosphate. D-Ribulose 1-phosphate <=> Glycerone phosphate + Glycolaldehyde (R12696, EC 4.1.2.17). Catalysed by L-fuculose-phosphate aldolase: Hbut_0791.

## De novo pyrimidine biosynthesis, glutamine (+ PRPP) => UMP (module M00051, complete in this genome)
(1) L-Glutamine <=> Carbamoyl phosphate. 2 ATP + L-Glutamine + HCO3- + H2O <=> 2 ADP + Orthophosphate + L-Glutamate + Carbamoyl phosphate (R00575, EC 6.3.5.5). Catalysed by carbamoyl-phosphate synthase large subunit: Hbut_0302; carbamoyl-phosphate synthase small subunit: Hbut_0303.
(2) Carbamoyl phosphate <=> N-Carbamoyl-L-aspartate. Carbamoyl phosphate + L-Aspartate <=> Orthophosphate + N-Carbamoyl-L-aspartate (R01397, EC 2.1.3.2). Catalysed by aspartate carbamoyltransferase catalytic subunit: Hbut_0110; aspartate carbamoyltransferase regulatory subunit: Hbut_0109.
(3) N-Carbamoyl-L-aspartate <=> (S)-Dihydroorotate. (S)-Dihydroorotate + H2O <=> N-Carbamoyl-L-aspartate (R01993, EC 3.5.2.3). Catalysed by dihydroorotase: Hbut_0107.
(4) (S)-Dihydroorotate <=> Orotate. (S)-Dihydroorotate + NAD+ <=> Orotate + H+ + NADH (R01869, EC 1.3.1.14). Catalysed by dihydroorotate dehydrogenase electron transfer subunit: Hbut_0108; dihydroorotate dehydrogenase (NAD+) catalytic subunit: Hbut_0261.
(5) Orotate + 5-Phospho-alpha-D-ribose 1-diphosphate <=> Orotidine 5'-phosphate. Orotidine 5'-phosphate + Diphosphate <=> Orotate + 5-Phospho-alpha-D-ribose 1-diphosphate (R01870, EC 2.4.2.10). Catalysed by orotate phosphoribosyltransferase: Hbut_0111.
(6) Orotidine 5'-phosphate <=> UMP. Orotidine 5'-phosphate <=> UMP + CO2 (R00965, EC 4.1.1.23). Catalysed by orotidine-5'-phosphate decarboxylase: Hbut_0112.

## Pyrimidine ribonucleotide biosynthesis, UMP => UDP/UTP,CDP/CTP (module M00052, complete in this genome)
(1) UMP <=> UDP. ATP + UMP <=> ADP + UDP (R00158, EC 2.7.4.22). Catalysed by uridylate kinase: Hbut_1037.
(2) UDP <=> UTP. ATP + UDP <=> ADP + UTP (R00156, EC 2.7.4.6). Catalysed by nucleoside-diphosphate kinase: Hbut_0549.
(3) UTP <=> CTP. ATP + UTP + Ammonia <=> ADP + Orthophosphate + CTP (R00571, EC 6.3.4.2). Catalysed by CTP synthase: Hbut_0114. Alternatively: ATP + UTP + L-Glutamine + H2O <=> ADP + Orthophosphate + CTP + L-Glutamate (R00573, EC 6.3.4.2). Catalysed by CTP synthase: Hbut_0114.
(4) CTP <=> CDP. ATP + CDP <=> ADP + CTP (R00570, EC 2.7.4.6). Catalysed by nucleoside-diphosphate kinase: Hbut_0549.

## Molybdenum cofactor biosynthesis, GTP => molybdenum cofactor (module M00880, complete in this genome)
(1) GTP <=> (8S)-3',8-Cyclo-7,8-dihydroguanosine 5'-triphosphate. GTP + S-Adenosyl-L-methionine + Reduced acceptor <=> (8S)-3',8-Cyclo-7,8-dihydroguanosine 5'-triphosphate + 5'-Deoxyadenosine + L-Methionine + Acceptor (R09394, EC 4.1.99.22). Catalysed by GTP 3',8-cyclase: Hbut_1201.
(2) (8S)-3',8-Cyclo-7,8-dihydroguanosine 5'-triphosphate <=> Precursor Z. (8S)-3',8-Cyclo-7,8-dihydroguanosine 5'-triphosphate + H2O <=> Precursor Z + Diphosphate (R11372, EC 4.6.1.17). Catalysed by cyclic pyranopterin monophosphate synthase: Hbut_0907.
(3) Precursor Z <=> Molybdopterin. Precursor Z + 2 Thiocarboxy-[sulfur-carrier protein] <=> Molybdopterin + 2 Sulfur-carrier protein (R09395, EC 2.8.1.12). Catalysed by MoaE-MoaD fusion protein: Hbut_1520.
(4) Molybdopterin <=> Adenylated molybdopterin. ATP + Molybdopterin <=> Diphosphate + Adenylated molybdopterin (R09726, EC 2.7.7.75). Catalysed by molybdopterin adenylyltransferase: Hbut_0501.
(5) Adenylated molybdopterin <=> Molybdoenzyme molybdenum cofactor. Adenylated molybdopterin + Molybdate <=> Molybdoenzyme molybdenum cofactor + AMP + H2O (R09735, EC 2.10.1.1). Catalysed by molybdopterin molybdotransferase: Hbut_0130.

## Thiamine biosynthesis, archaea, AIR (+ NAD+) => TMP/TPP (module M00896, complete in this genome)
(1) Glycine + NAD+ <=> ADP-5-ethyl-4-methylthiazole-2-carboxylate. NAD+ + Glycine + Hydrogen sulfide <=> Nicotinamide + ADP-5-ethyl-4-methylthiazole-2-carboxylate + 3 H2O (R12026, EC 2.4.2.59). Catalysed by sulfide-dependent adenosine diphosphate thiazole synthase: Hbut_0253.
(2) ADP-5-ethyl-4-methylthiazole-2-carboxylate <=> 2-(2-Carboxy-4-methylthiazol-5-yl)ethyl phosphate. Reaction R10711. No gene is listed for this step.
(3) New starting compound: Aminoimidazole ribotide <=> 4-Amino-2-methyl-5-(phosphooxymethyl)pyrimidine. Aminoimidazole ribotide + S-Adenosyl-L-methionine <=> 4-Amino-2-methyl-5-(phosphooxymethyl)pyrimidine + 5'-Deoxyadenosine + L-Methionine + Formate + CO (R03472, EC 4.1.99.17). Catalysed by phosphomethylpyrimidine synthase: Hbut_0289.
(4) 4-Amino-2-methyl-5-(phosphooxymethyl)pyrimidine <=> 4-Amino-5-hydroxymethyl-2-methylpyrimidine diphosphate. ATP + 4-Amino-2-methyl-5-(phosphooxymethyl)pyrimidine <=> ADP + 4-Amino-5-hydroxymethyl-2-methylpyrimidine diphosphate (R04509, EC 2.7.4.7). Catalysed by hydroxymethylpyrimidine kinase / phosphomethylpyrimidine kinase / thiamine-phosphate diphosphorylase: Hbut_1459.
(5) 4-Amino-5-hydroxymethyl-2-methylpyrimidine diphosphate + 2-(2-Carboxy-4-methylthiazol-5-yl)ethyl phosphate <=> Thiamin monophosphate. 4-Amino-5-hydroxymethyl-2-methylpyrimidine diphosphate + 2-(2-Carboxy-4-methylthiazol-5-yl)ethyl phosphate <=> Thiamin monophosphate + Diphosphate + CO2 (R10712, EC 2.5.1.3). Catalysed by hydroxymethylpyrimidine kinase / phosphomethylpyrimidine kinase / thiamine-phosphate diphosphorylase: Hbut_1459.
(6) Thiamin monophosphate <=> Thiamin diphosphate. ATP + Thiamin monophosphate <=> ADP + Thiamin diphosphate (R00617, EC 2.7.4.16). Catalysed by thiamine-monophosphate kinase: Hbut_0793.

## Methionine degradation (module M00035, complete in this genome)
(1) L-Methionine <=> S-Adenosyl-L-methionine. Orthophosphate + Diphosphate + S-Adenosyl-L-methionine <=> ATP + L-Methionine + H2O (R00177, EC 2.5.1.6). Catalysed by S-adenosylmethionine synthetase: Hbut_0083.
(2) S-Adenosyl-L-methionine <=> S-Adenosyl-L-homocysteine. S-Adenosyl-L-methionine + DNA cytosine <=> S-Adenosyl-L-homocysteine + 5-Methylcytosine in DNA (R04858, EC 2.1.1.37). Catalysed by DNA (cytosine-5)-methyltransferase 1: Hbut_1135.
(3) S-Adenosyl-L-homocysteine <=> L-Homocysteine. S-Adenosyl-L-homocysteine + H2O <=> Adenosine + L-Homocysteine (R00192, EC 3.13.2.1). Catalysed by adenosylhomocysteinase: Hbut_1132.
(4) L-Serine + L-Homocysteine <=> L-Cystathionine. L-Serine + L-Homocysteine <=> L-Cystathionine + H2O (R01290, EC 4.2.1.22). Catalysed by cysteine synthase / O-phosphoserine sulfhydrylase / cystathionine beta-synthase: Hbut_1585.

## C10-C20 isoprenoid biosynthesis, bacteria (module M00364, complete in this genome)
(1) Dimethylallyl diphosphate + Isopentenyl diphosphate <=> Geranyl diphosphate. Dimethylallyl diphosphate + Isopentenyl diphosphate <=> Diphosphate + Geranyl diphosphate (R01658, EC 2.5.1.1). Catalysed by geranylgeranyl diphosphate synthase, type I: Hbut_0540.
(2) Geranyl diphosphate + Isopentenyl diphosphate <=> trans,trans-Farnesyl diphosphate. Geranyl diphosphate + Isopentenyl diphosphate <=> Diphosphate + trans,trans-Farnesyl diphosphate (R02003, EC 2.5.1.10). Catalysed by geranylgeranyl diphosphate synthase, type I: Hbut_0540.
(3) trans,trans-Farnesyl diphosphate + Isopentenyl diphosphate <=> Geranylgeranyl diphosphate. trans,trans-Farnesyl diphosphate + Isopentenyl diphosphate <=> Diphosphate + Geranylgeranyl diphosphate (R02061, EC 2.5.1.29). Catalysed by geranylgeranyl diphosphate synthase, type I: Hbut_0540.

## Pentose phosphate pathway, archaea, fructose-6P => ribose-5P (module M00580, complete in this genome)
(1) D-Fructose 6-phosphate <=> D-arabino-Hex-3-ulose 6-phosphate. D-arabino-Hex-3-ulose 6-phosphate <=> D-Fructose 6-phosphate (R05339, EC 5.3.1.27). Catalysed by 6-phospho-3-hexuloisomerase: Hbut_1240.
(2) D-arabino-Hex-3-ulose 6-phosphate <=> D-Ribulose 5-phosphate. D-Ribulose 5-phosphate + Formaldehyde <=> D-arabino-Hex-3-ulose 6-phosphate (R05338, EC 4.1.2.43). Catalysed by 3-hexulose-6-phosphate synthase: Hbut_0129.
(3) D-Ribulose 5-phosphate <=> D-Ribose 5-phosphate. D-Ribose 5-phosphate <=> D-Ribulose 5-phosphate (R01056, EC 5.3.1.6). Catalysed by ribose 5-phosphate isomerase A: Hbut_1091.

## Pyruvate oxidation, pyruvate => acetyl-CoA (module M00307, complete in this genome)
(1) Pyruvate + Thiamin diphosphate => 2-(alpha-Hydroxyethyl)thiamine diphosphate. Reaction R00014. No gene is listed for this step.
(2) 2-(alpha-Hydroxyethyl)thiamine diphosphate + Enzyme N6-(lipoyl)lysine => [Dihydrolipoyllysine-residue acetyltransferase] S-acetyldihydrolipoyllysine + Thiamin diphosphate. Reaction R03270. No gene is listed for this step.
(3) [Dihydrolipoyllysine-residue acetyltransferase] S-acetyldihydrolipoyllysine => Acetyl-CoA + Enzyme N6-(dihydrolipoyl)lysine. Reaction R02569. No gene is listed for this step.
* Alternative to steps 1-3: Pyruvate <=> Acetyl-CoA. Pyruvate + CoA + NAD+ <=> Acetyl-CoA + CO2 + NADH + H+ (R00209, EC 1.2.1.104). Catalysed by dihydrolipoyl dehydrogenase: Hbut_1061. Alternatively: 2 Reduced ferredoxin + Acetyl-CoA + CO2 + 2 H+ <=> 2 Oxidized ferredoxin + Pyruvate + CoA (R01196, EC 1.2.7.1, 1.2.7.11). Catalysed by pyruvate ferredoxin oxidoreductase alpha subunit: Hbut_0669, Hbut_0730; pyruvate ferredoxin oxidoreductase beta subunit: Hbut_0670, Hbut_0729; pyruvate ferredoxin oxidoreductase delta subunit: Hbut_0668, Hbut_0731; pyruvate ferredoxin oxidoreductase gamma subunit: Hbut_0667, Hbut_0732; 2-oxoglutarate/2-oxoacid ferredoxin oxidoreductase subunit beta: Hbut_0983.
(4) Enzyme N6-(dihydrolipoyl)lysine <=> Enzyme N6-(lipoyl)lysine. Enzyme N6-(dihydrolipoyl)lysine + NAD+ <=> Enzyme N6-(lipoyl)lysine + NADH + H+ (R07618, EC 1.8.1.4). Catalysed by dihydrolipoyl dehydrogenase: Hbut_1061.

## Arginine biosynthesis, ornithine => arginine (module M00844, complete in this genome)
(1) Carbamoyl phosphate + L-Ornithine <=> L-Citrulline. Carbamoyl phosphate + L-Ornithine <=> Orthophosphate + L-Citrulline (R01398, EC 2.1.3.3). Catalysed by ornithine carbamoyltransferase: Hbut_1203.
(2) L-Citrulline + L-Aspartate <=> N-(L-Arginino)succinate. ATP + L-Citrulline + L-Aspartate <=> AMP + Diphosphate + N-(L-Arginino)succinate (R01954, EC 6.3.4.5). Catalysed by argininosuccinate synthase: Hbut_0305.
(3) N-(L-Arginino)succinate <=> L-Arginine + Fumarate. N-(L-Arginino)succinate <=> Fumarate + L-Arginine (R01086, EC 4.3.2.1). Catalysed by argininosuccinate lyase: Hbut_0304.

## GDP-Man biosynthesis, Fru-6P => GDP-Man (module M01000, complete in this genome)
(1) D-Fructose 6-phosphate <=> D-Mannose 6-phosphate. D-Mannose 6-phosphate <=> D-Fructose 6-phosphate (R00772, EC 5.3.1.8). Catalysed by glucose/mannose-6-phosphate isomerase: Hbut_1447.
(2) D-Mannose 6-phosphate <=> D-Mannose 1-phosphate (R01818, EC 5.4.2.8). Catalysed by phosphomannomutase / phosphoglucomutase: Hbut_1078.
(3) D-Mannose 1-phosphate <=> GDP-mannose. GTP + D-Mannose 1-phosphate <=> Diphosphate + GDP-mannose (R00885, EC 2.7.7.13). Catalysed by mannose-1-phosphate guanylyltransferase: Hbut_1423.

## Glycolysis (Embden-Meyerhof pathway), glucose => pyruvate (module M00001, partly present)
(1) alpha-D-Glucose <=> alpha-D-Glucose 6-phosphate. Reaction R01786 or R02189 or R09085. No gene is listed for this step.
(2) alpha-D-Glucose 6-phosphate <=> D-Fructose 6-phosphate (R13199, EC 5.3.1.9). Catalysed by glucose/mannose-6-phosphate isomerase: Hbut_1447.
(3) D-Fructose 6-phosphate <=> D-Fructose 1,6-bisphosphate. Reaction R00756 or R05805. No gene is listed for this step.
(4) D-Fructose 1,6-bisphosphate <=> Glycerone phosphate + D-Glyceraldehyde 3-phosphate. Reaction R01068 (Hbut_0487), as in step 7 of module M00003.
(5) Glycerone phosphate <=> D-Glyceraldehyde 3-phosphate. Reaction R01015 (Hbut_0946), as in step 6 of module M00003.
(6) D-Glyceraldehyde 3-phosphate <=> 3-Phospho-D-glyceroyl phosphate. Reaction R01061 (Hbut_0939), as in step 5 of module M00003. Alternatively: Reaction R01063 (Hbut_0939), as in step 5 of module M00003.
(7) 3-Phospho-D-glyceroyl phosphate <=> 3-Phospho-D-glycerate. Reaction R01512 (Hbut_0940), as in step 4 of module M00003.
(8) 3-Phospho-D-glycerate <=> 2-Phospho-D-glycerate. Reaction R01518 (Hbut_1197), as in step 3 of module M00003.
(9) 2-Phospho-D-glycerate <=> Phosphoenolpyruvate. Reaction R00658 (Hbut_0911), as in step 2 of module M00003.
(10) Phosphoenolpyruvate <=> Pyruvate. ATP + Pyruvate <=> ADP + Phosphoenolpyruvate (R00200, EC 2.7.1.40). Catalysed by pyruvate kinase: Hbut_0985.

## Deoxyribonucleotide biosynthesis, ADP/GDP/CDP/UDP => dATP/dGTP/dCTP/dUTP (module M00053, partly present)
(1) ADP <=> dADP. dADP + Thioredoxin disulfide + H2O <=> Thioredoxin + ADP (R02017, EC 1.17.4.1). Catalysed by ribonucleoside-diphosphate reductase alpha chain: Hbut_0854.
(2) dADP <=> dATP. ATP + dADP <=> ADP + dATP (R01137, EC 2.7.4.6). Catalysed by nucleoside-diphosphate kinase: Hbut_0549.
(3) New starting compound: GDP <=> dGDP. dGDP + Thioredoxin disulfide + H2O <=> GDP + Thioredoxin (R02019, EC 1.17.4.1). Catalysed by ribonucleoside-diphosphate reductase alpha chain: Hbut_0854.
(4) dGDP <=> dGTP. ATP + dGDP <=> ADP + dGTP (R01857, EC 2.7.4.6). Catalysed by nucleoside-diphosphate kinase: Hbut_0549.
(5) New starting compound: CDP <=> dCDP. dCDP + Thioredoxin disulfide + H2O <=> Thioredoxin + CDP (R02024, EC 1.17.4.1). Catalysed by ribonucleoside-diphosphate reductase alpha chain: Hbut_0854.
(6) dCDP <=> dCTP. ATP + dCDP <=> ADP + dCTP (R02326, EC 2.7.4.6). Catalysed by nucleoside-diphosphate kinase: Hbut_0549.
(7) New starting compound: UDP <=> dUDP. dUDP + Thioredoxin disulfide + H2O <=> Thioredoxin + UDP (R02018, EC 1.17.4.1). Catalysed by ribonucleoside-diphosphate reductase alpha chain: Hbut_0854.
(8) dUDP <=> dUTP. ATP + dUDP <=> ADP + dUTP (R02331, EC 2.7.4.6). Catalysed by nucleoside-diphosphate kinase: Hbut_0549.

## Siroheme biosynthesis, glutamyl-tRNA => siroheme (module M00846, partly present)
(1) L-Glutamyl-tRNA(Glu) <=> (S)-4-Amino-5-oxopentanoate. L-Glutamyl-tRNA(Glu) + NADPH + H+ <=> (S)-4-Amino-5-oxopentanoate + tRNA(Glu) + NADP+ (R04109, EC 1.2.1.70). Catalysed by glutamyl-tRNA reductase: Hbut_0206.
(2) (S)-4-Amino-5-oxopentanoate <=> 5-Aminolevulinate. 5-Aminolevulinate <=> (S)-4-Amino-5-oxopentanoate (R02272, EC 5.4.3.8). Catalysed by glutamate-1-semialdehyde 2,1-aminomutase: Hbut_0837, Hbut_1430.
(3) 5-Aminolevulinate <=> Porphobilinogen. 2 5-Aminolevulinate <=> Porphobilinogen + 2 H2O (R00036, EC 4.2.1.24). Catalysed by porphobilinogen synthase: Hbut_1386.
(4) Porphobilinogen <=> Hydroxymethylbilane. 4 Porphobilinogen + H2O <=> Hydroxymethylbilane + 4 Ammonia (R00084, EC 2.5.1.61). Catalysed by hydroxymethylbilane synthase: Hbut_0836.
(5) Hydroxymethylbilane <=> Uroporphyrinogen III. Hydroxymethylbilane <=> Uroporphyrinogen III + H2O (R03165, EC 4.2.1.75). Catalysed by uroporphyrinogen-III synthase: Hbut_0834.
(6) Uroporphyrinogen III <=> Precorrin 2. 2 S-Adenosyl-L-methionine + Uroporphyrinogen III <=> 2 S-Adenosyl-L-homocysteine + Precorrin 2 (R03194, EC 2.1.1.107). Catalysed by uroporphyrin-III C-methyltransferase: Hbut_0835.
(7) Precorrin 2 <=> Sirohydrochlorin. Precorrin 2 + NAD+ <=> Sirohydrochlorin + NADH + H+ (R03947, EC 1.3.1.76). Catalysed by precorrin-2 dehydrogenase: Hbut_0510.
(8) Sirohydrochlorin <=> Siroheme. Reaction R02864. No gene is listed for this step.

## PreQ1 biosynthesis, GTP => 7-Aminomethyl-7-deazaguanine (module M00988, partly present)
(1) GTP <=> Formamidopyrimidine nucleoside triphosphate. GTP + H2O <=> Formamidopyrimidine nucleoside triphosphate (R00428, EC 3.5.4.16). Catalysed by GTP cyclohydrolase IA: Hbut_0868.
(2) Formamidopyrimidine nucleoside triphosphate <=> 2,5-Diaminopyrimidine nucleoside triphosphate. Formamidopyrimidine nucleoside triphosphate + H2O <=> 2,5-Diaminopyrimidine nucleoside triphosphate + Formate (R05046, EC 3.5.4.16). Catalysed by GTP cyclohydrolase IA: Hbut_0868.
(3) 2,5-Diaminopyrimidine nucleoside triphosphate <=> 2,5-Diamino-6-(5'-triphosphoryl-3',4'-trihydroxy-2'-oxopentyl)-amino-4-oxopyrimidine (R05048, EC 3.5.4.16). Catalysed by GTP cyclohydrolase IA: Hbut_0868.
(4) 2,5-Diamino-6-(5'-triphosphoryl-3',4'-trihydroxy-2'-oxopentyl)-amino-4-oxopyrimidine <=> 7,8-Dihydroneopterin 3'-triphosphate. 7,8-Dihydroneopterin 3'-triphosphate + H2O <=> 2,5-Diamino-6-(5'-triphosphoryl-3',4'-trihydroxy-2'-oxopentyl)-amino-4-oxopyrimidine (R04639, EC 3.5.4.16). Catalysed by GTP cyclohydrolase IA: Hbut_0868.
(5) 7,8-Dihydroneopterin 3'-triphosphate <=> 6-Carboxy-5,6,7,8-tetrahydropterin. 7,8-Dihydroneopterin 3'-triphosphate + H2O <=> 6-Carboxy-5,6,7,8-tetrahydropterin + Acetaldehyde + Triphosphate (R09959, EC 4.1.2.50). Catalysed by 6-pyruvoyltetrahydropterin/6-carboxytetrahydropterin synthase: Hbut_0178.
(6) 6-Carboxy-5,6,7,8-tetrahydropterin <=> 7-Carboxy-7-carbaguanine. 6-Carboxy-5,6,7,8-tetrahydropterin <=> 7-Carboxy-7-carbaguanine + Ammonia (R10002, EC 4.3.99.3). Catalysed by 7-carboxy-7-deazaguanine synthase: Hbut_0179.
(7) 7-Carboxy-7-carbaguanine <=> 7-Cyano-7-carbaguanine. 2 ATP + Ammonia + 7-Carboxy-7-carbaguanine <=> 2 AMP + 2 Diphosphate + 7-Cyano-7-carbaguanine (R09978, EC 6.3.4.20). Catalysed by 7-cyano-7-deazaguanine synthase: Hbut_1045.
(8) 7-Cyano-7-carbaguanine <=> 7-Aminomethyl-7-carbaguanine. Reaction R07605. No gene is listed for this step.

## NAD biosynthesis, aspartate => quinolinate => NAD (module M00115, partly present)
(1) L-Aspartate <=> Iminoaspartate. L-Aspartate + NAD+ <=> Iminoaspartate + NADH + H+ (R07410, EC 1.4.1.21). Catalysed by aspartate dehydrogenase: Hbut_0678. Alternatively: L-Aspartate + NADP+ <=> Iminoaspartate + NADPH + H+ (R07407, EC 1.4.1.21). Catalysed by aspartate dehydrogenase: Hbut_0678.
(2) Iminoaspartate <=> Quinolinate. Quinolinate + 2 H2O + Orthophosphate <=> Iminoaspartate + Glycerone phosphate (R04292, EC 2.5.1.72). Catalysed by quinolinate synthase: Hbut_0680.
(3) Quinolinate <=> Nicotinate D-ribonucleotide. Nicotinate D-ribonucleotide + Diphosphate + CO2 <=> Quinolinate + 5-Phospho-alpha-D-ribose 1-diphosphate (R03348, EC 2.4.2.19). Catalysed by nicotinate-nucleotide pyrophosphorylase (carboxylating): Hbut_0679.
(4) Nicotinate D-ribonucleotide <=> Deamino-NAD+. ATP + Nicotinate D-ribonucleotide <=> Diphosphate + Deamino-NAD+ (R03005, EC 2.7.7.1). Catalysed by nicotinamide-nucleotide adenylyltransferase: Hbut_1211, Hbut_1560.
(5) Deamino-NAD+ <=> NAD+. ATP + Deamino-NAD+ + Ammonia <=> AMP + Diphosphate + NAD+ (R00189, EC 6.3.1.5). Catalysed by NAD+ synthase: Hbut_0932.

## Pyrimidine deoxyribonucleotide biosynthesis, UDP => dTTP (module M00938, partly present)
(1) UDP <=> dUDP. Reaction R02018 (Hbut_0854), as in step 7 of module M00053.
(2) dUDP <=> dUTP. Reaction R02331 (Hbut_0549), as in step 8 of module M00053.
(3) dUTP <=> dUMP. dUTP + H2O <=> dUMP + Diphosphate (R02100, EC 3.6.1.23). Catalysed by dUTP diphosphatase: Hbut_0857.
(4) dUMP <=> dTMP. 5,10-Methylenetetrahydrofolate + dUMP + NADPH + H+ <=> Tetrahydrofolate + dTMP + NADP+ (R06613, EC 2.1.1.148). Catalysed by thymidylate synthase (FAD): Hbut_0853.
(5) dTMP <=> dTDP. ATP + dTMP <=> ADP + dTDP (R02094, EC 2.7.4.9). Catalysed by dTMP kinase: Hbut_0397.
(6) dTDP <=> dTTP. ATP + dTDP <=> ADP + dTTP (R02093, EC 2.7.4.6). Catalysed by nucleoside-diphosphate kinase: Hbut_0549.

## Citrate cycle, second carbon oxidation, 2-oxoglutarate => oxaloacetate (module M00011, partly present)
(1) 2-Oxoglutarate + Enzyme N6-(lipoyl)lysine => [Dihydrolipoyllysine-residue succinyltransferase] S-succinyldihydrolipoyllysine. Reaction R00621 then R03316 or R01700. No gene is listed for this step.
(2) [Dihydrolipoyllysine-residue succinyltransferase] S-succinyldihydrolipoyllysine => Succinyl-CoA + Enzyme N6-(dihydrolipoyl)lysine. Reaction R02570. No gene is listed for this step.
(3) Enzyme N6-(dihydrolipoyl)lysine <=> Enzyme N6-(lipoyl)lysine. Reaction R07618 (Hbut_1061), as in step 4 of module M00307.
* Alternative to steps 1-2: 2-Oxoglutarate <=> Succinyl-CoA. 2 Reduced ferredoxin + Succinyl-CoA + CO2 + 2 H+ <=> 2 Oxidized ferredoxin + 2-Oxoglutarate + CoA (R01197, EC 1.2.7.11, 1.2.7.3). Catalysed by 2-oxoglutarate/2-oxoacid ferredoxin oxidoreductase subunit beta: Hbut_0983.
(4) Succinyl-CoA <=> Succinate. ATP + Succinate + CoA <=> ADP + Orthophosphate + Succinyl-CoA (R00405, EC 6.2.1.5). Catalysed by succinyl-CoA synthetase alpha subunit: Hbut_0202; succinyl-CoA synthetase beta subunit: Hbut_0203.
(5) Succinate <=> Fumarate. Quinone + Succinate <=> Hydroquinone + Fumarate (R02164, EC 1.3.5.1). Catalysed by succinate dehydrogenase flavoprotein subunit: Hbut_0154; succinate dehydrogenase iron-sulfur subunit: Hbut_0157; succinate dehydrogenase cytochrome b subunit: Hbut_0155; succinate dehydrogenase membrane anchor subunit: Hbut_0156.
(6) Fumarate <=> (S)-Malate. (S)-Malate <=> Fumarate + H2O (R01082, EC 4.2.1.2). Catalysed by fumarate hydratase subunit alpha: Hbut_0159; fumarate hydratase subunit beta: Hbut_0158.
(7) (S)-Malate <=> Oxaloacetate. Reaction R00342 or R00361. No gene is listed for this step.

## Riboflavin biosynthesis, fungi, GTP => riboflavin/FMN/FAD (module M00911, partly present)
(1) GTP <=> 2,5-Diamino-6-(5-phospho-D-ribosylamino)pyrimidin-4(3H)-one. Reaction R00425. No gene is listed for this step.
(2) 2,5-Diamino-6-(5-phospho-D-ribosylamino)pyrimidin-4(3H)-one => 2,5-Diamino-6-(5-phospho-D-ribitylamino)pyrimidin-4(3H)-one. 2,5-Diamino-6-(5-phospho-D-ribosylamino)pyrimidin-4(3H)-one + NADH + H+ <=> 2,5-Diamino-6-(5-phospho-D-ribitylamino)pyrimidin-4(3H)-one + NAD+ (R09375, EC 1.1.1.302). Catalysed by 2,5-diamino-6-(ribosylamino)-4(3H)-pyrimidinone 5'-phosphate reductase: Hbut_0557. Alternatively: 2,5-Diamino-6-(5-phospho-D-ribosylamino)pyrimidin-4(3H)-one + NADPH + H+ <=> 2,5-Diamino-6-(5-phospho-D-ribitylamino)pyrimidin-4(3H)-one + NADP+ (R09376, EC 1.1.1.302). Catalysed by 2,5-diamino-6-(ribosylamino)-4(3H)-pyrimidinone 5'-phosphate reductase: Hbut_0557.
(3) 2,5-Diamino-6-(5-phospho-D-ribitylamino)pyrimidin-4(3H)-one <=> 5-Amino-6-(5'-phospho-D-ribitylamino)uracil. Reaction R09377. No gene is listed for this step.
(4) 5-Amino-6-(5'-phospho-D-ribitylamino)uracil <=> 5-Amino-6-(1-D-ribitylamino)uracil. Reaction R07280. No gene is listed for this step.
